di-trans,poly-cis-undecaprenyl phosphate biosynthesis in an organism or community that the file does not name
Subsystem of SRR22360833_bin.19 (ParkinsonLab/Chicken_microbiome), a genome-scale metabolic model of an organism or community that the file does not name. It holds 8 reactions and 1 gene.

1. (2E,6E)-farnesyl-diphosphate:isopentenyl-diphosphate cistransferase (adding 8 isopentenyl units) (rxn04308_c0), EC 2.5.1.31
   7 Isopentenyldiphosphate + trans,trans,cis-Geranylgeranyl diphosphate → 7 H+ + 7 PPi + Bactoprenyl diphosphate  (cytosol)
   Genes: k141_153216_731_1423

2. trans,trans,cis-geranylgeranyl-diphosphate:isopentenyl-diphosphate (rxn33834_c0), EC 2.5.1.31
   H+ + Isopentenyldiphosphate + trans,trans,cis-Geranylgeranyl diphosphate → PPi + ditrans,dicis-Pentaprenyl diphosphate  (cytosol)
   Genes: k141_153216_731_1423

3. ditrans,dicis-pentaprenyl-diphosphate:isopentenyl-diphosphate (rxn33576_c0), EC 2.5.1.31
   Isopentenyldiphosphate + ditrans,dicis-Pentaprenyl diphosphate → H+ + PPi + ditrans,tricis-Hexaprenyl diphosphate  (cytosol)
   Genes: k141_153216_731_1423

4. ditrans,tricis-hexaprenyl-diphosphate:isopentenyl-diphosphate (rxn33320_c0), EC 2.5.1.31
   Isopentenyldiphosphate + ditrans,tricis-Hexaprenyl diphosphate → H+ + PPi + ditrans,tetracis-Heptaprenyl diphosphate  (cytosol)
   Genes: k141_153216_731_1423

5. ditrans,tetracis-heptaprenyl-diphosphate:isopentenyl-diphosphate (rxn33047_c0), EC 2.5.1.31
   Isopentenyldiphosphate + ditrans,tetracis-Heptaprenyl diphosphate → H+ + PPi + ditrans,pentacis-Octaprenyl diphosphate  (cytosol)
   Genes: k141_153216_731_1423

6. ditrans,pentacis-octaprenyl-diphosphate:isopentenyl-diphosphate (rxn32808_c0), EC 2.5.1.31
   Isopentenyldiphosphate + ditrans,pentacis-Octaprenyl diphosphate → H+ + PPi + ditrans,hexacis-Nonaprenyl diphosphate  (cytosol)
   Genes: k141_153216_731_1423

7. ditrans,hexacis-nonaprenyl-diphosphate:isopentenyl-diphosphate (rxn32623_c0), EC 2.5.1.31
   Isopentenyldiphosphate + ditrans,hexacis-Nonaprenyl diphosphate → 3 H+ + PPi + all trans Decaprenyl diphosphate  (cytosol)
   Genes: k141_153216_731_1423

8. Di-trans-poly-cis-decaprenylcistransferase (rxn33674_c0), EC 2.5.1.31
   Isopentenyldiphosphate + all trans Decaprenyl diphosphate → H+ + PPi + Bactoprenyl diphosphate  (cytosol)
   Genes: k141_153216_731_1423